One subsystem of 1196176.3 (emmamglass/PATHGENN), a genome-scale metabolic model of Listeria monocytogenes serotype 1/2a str. 88-0478: 10 reactions and 12 genes.
The model file names no subsystems; reactions are grouped by the subsystem or pathway that their identifiers have in BiGG, VMH, KEGG or MetaCyc, so a group may be only a fragment of its pathway.
Identifiers like lmn:LM5578_0354 are KEGG genes, often of other species, which seem to stand in for this genome's matching genes.

1. Hydroxyethylthiazole Kinase, EC 2.7.1.50
   4-Methyl-5--2-hydroxyethyl-thiazole + ATP <-> ADP + H+ + 4-Methyl-5--2-phosphoethyl-thiazole  (cytosol)
   Genes: lmn:LM5578_0354

2. Tmp-Ppase, EC 2.5.1.3
   4-Methyl-5--2-phosphoethyl-thiazole + 4-Amino-2-methyl-5-diphosphomethylpyrimidine + H+ <-> PPi + Thiamine phosphate  (cytosol)
   Genes: lmn:LM5578_0356

3. Rxnqt-4191.D, EC 3.1.3.-, 3.1.3.100, 3.1.3.2
   Thiamine phosphate + H2O -> Thiamin + Phosphate + H+  (cytosol)
   Genes: ach:Achl_0061 or lmo:lmo1819 or llm:llmg_1854 or psuu:Psuf_007680 or lmn:LM5578_1471

4. Thiamine Pyrophosphokinase, EC 2.7.6.2
   ATP + Thiamin <-> AMP + TPP + H+  (cytosol)
   Genes: lmn:LM5578_2019

5. Thiamin Diphosphate Phosphohydrolase, EC 3.6.1.15
   H2O + TPP <-> Phosphate + H+ + Thiamine phosphate  (cytosol)
   Genes: ach:Achl_0061 or lmo:lmo1819 or psuu:Psuf_007680 or lmn:LM5578_1471

6. ATP:thiamine phosphotransferase, EC 2.7.1.89
   ADP + Thiamine phosphate -> ATP + Thiamin  (cytosol)
   Genes: mthd:A3224_15630

7. Hydroxymethylpyrimidine Kinase (Phosphorylating), EC 2.7.1.49
   Toxopyrimidine + ATP <-> ADP + H+ + 4-Amino-5-phosphomethyl-2-methylpyrimidine  (cytosol)
   Genes: lmn:LM5578_0355

8. Hydroxymethylpyrimidine Phosphokinase, EC 2.7.4.7
   4-Amino-5-phosphomethyl-2-methylpyrimidine + ATP <-> ADP + 4-Amino-2-methyl-5-diphosphomethylpyrimidine  (cytosol)
   Genes: lmn:LM5578_0355

9. 1-Deoxy-D-Xylulose-5-Phosphate Synthase, EC 2.2.1.7
   Pyruvate + H+ + Glyceraldehyde3-phosphate -> CO2 + 1-deoxy-D-xylulose5-phosphate  (cytosol)
   Genes: lmo:lmo1365

10. Thiamin Hydrolase, EC 3.5.99.2
   Toxopyrimidine + 4-Methyl-5--2-hydroxyethyl-thiazole -> H2O + Thiamin  (cytosol)
   Genes: lmn:LM5578_0353

Subsystem: Thiamine metabolism